Lightreactions in an organism or community that the file does not name (part 34 of 41)
Subsystem of Model Exported from COBRA Toolbox (emilpaulitz/PCM), a genome-scale metabolic model of an organism or community that the file does not name. It holds 1302 reactions and 102 genes.

- 2 H2O, water [chloroplast] + 4 H+, proton [chloroplast] + 4 Photon [chloroplast] + 2 Plastoquinone-9 [chloroplast] + 0.00585607 prot_G00178 [chloroplast] + 0.00847227 prot_G00239 [chloroplast] + 0.0043989 prot_G00309 [chloroplast] + 0.00851752 prot_G00338 [chloroplast] + 0.00354605 prot_G00453 [chloroplast] + 0.00411388 prot_G00557 [chloroplast] + 0.0105954 prot_G00719 [chloroplast] + 0.00334461 prot_G00950 [chloroplast] + 0.00747528 prot_G00967 [chloroplast] + 0.0230915 prot_G01582 [chloroplast] + 0.0118793 prot_G01639 [chloroplast] + 0.0033811 prot_G01681 [chloroplast] + 0.0170967 prot_G01689 [chloroplast] + 0.0144323 prot_P56761 [chloroplast] + 0.00342562 prot_P56779 [chloroplast] + 0.00150243 prot_P56781 [chloroplast] + 0.0025454 prot_P56782 [chloroplast] + 0.00239724 prot_P56790 [chloroplast] + 0.00163125 prot_P60129 [chloroplast] + 0.00139477 prot_P61839 [chloroplast] + 0.00161446 prot_P62095 [chloroplast] + 0.00152104 prot_P62100 [chloroplast] + 0.00138054 prot_P62109 [chloroplast] + 0.00172321 prot_P62113 [chloroplast] → O2, oxygen [chloroplast] + 4 H+, proton [thylakoidLumen] + 2 Plastoquinol-9 [chloroplast]. photosystem II (EC 1.10.3.9), encoded by ATZin9_CG10320 and ATZin9_CG10440 and ATZin9_CG10940 and ATZin9_CG11200 and AtCg00070 and AtCg00080 and AtCg00220 and AtCg00270 and AtCg00300 and AtCg00550 and AtCg00560 and AtCg00570 and AtCg00580 and AtCg00690 and AtCg00700 and ATZin9_1G15510 and ATZin9_1G42340 and ATZin9_1G59980 and ATZin9_1G70640 and ATZin9_2G15290 and ATZin9_2G30920 and ATZin9_3G30300 and ATZin9_3G46220 and ATZin9_4G14790.
- 2 H2O, water [chloroplast] + 4 H+, proton [chloroplast] + 4 Photon [chloroplast] + 2 Plastoquinone-9 [chloroplast] + 0.00585607 prot_G00178 [chloroplast] + 0.00847227 prot_G00239 [chloroplast] + 0.0043989 prot_G00309 [chloroplast] + 0.00851752 prot_G00338 [chloroplast] + 0.00354605 prot_G00453 [chloroplast] + 0.00411388 prot_G00557 [chloroplast] + 0.00334461 prot_G00950 [chloroplast] + 0.00721216 prot_G01160 [chloroplast] + 0.0106338 prot_G01351 [chloroplast] + 0.0170967 prot_G01575 [chloroplast] + 0.0033811 prot_G01628 [chloroplast] + 0.0118793 prot_G01629 [chloroplast] + 0.0254697 prot_G01688 [chloroplast] + 0.0144323 prot_P56761 [chloroplast] + 0.00342562 prot_P56779 [chloroplast] + 0.00150243 prot_P56781 [chloroplast] + 0.0025454 prot_P56782 [chloroplast] + 0.00239724 prot_P56790 [chloroplast] + 0.00163125 prot_P60129 [chloroplast] + 0.00139477 prot_P61839 [chloroplast] + 0.00161446 prot_P62095 [chloroplast] + 0.00152104 prot_P62100 [chloroplast] + 0.00138054 prot_P62109 [chloroplast] + 0.00172321 prot_P62113 [chloroplast] → O2, oxygen [chloroplast] + 4 H+, proton [thylakoidLumen] + 2 Plastoquinol-9 [chloroplast]. photosystem II (EC 1.10.3.9), encoded by ATZin9_CG10200 and ATZin9_CG10540 and ATZin9_CG10870 and ATZin9_CG11140 and AtCg00070 and AtCg00080 and AtCg00220 and AtCg00270 and AtCg00300 and AtCg00550 and AtCg00560 and AtCg00570 and AtCg00580 and AtCg00690 and AtCg00700 and ATZin9_1G15510 and ATZin9_1G42340 and ATZin9_1G59980 and ATZin9_1G70640 and ATZin9_2G15290 and ATZin9_2G30920 and ATZin9_3G30300 and ATZin9_4G28790 and ATZin9_5G64690.
- 2 H2O, water [chloroplast] + 4 H+, proton [chloroplast] + 4 Photon [chloroplast] + 2 Plastoquinone-9 [chloroplast] + 0.00585607 prot_G00178 [chloroplast] + 0.00847227 prot_G00239 [chloroplast] + 0.0043989 prot_G00309 [chloroplast] + 0.00851752 prot_G00338 [chloroplast] + 0.00354605 prot_G00453 [chloroplast] + 0.00411388 prot_G00557 [chloroplast] + 0.0105954 prot_G00719 [chloroplast] + 0.00334461 prot_G00950 [chloroplast] + 0.00747528 prot_G00967 [chloroplast] + 0.0118793 prot_G01639 [chloroplast] + 0.0170967 prot_G01652 [chloroplast] + 0.0033811 prot_G01680 [chloroplast] + 0.0254697 prot_G01688 [chloroplast] + 0.0144323 prot_P56761 [chloroplast] + 0.00342562 prot_P56779 [chloroplast] + 0.00150243 prot_P56781 [chloroplast] + 0.0025454 prot_P56782 [chloroplast] + 0.00239724 prot_P56790 [chloroplast] + 0.00163125 prot_P60129 [chloroplast] + 0.00139477 prot_P61839 [chloroplast] + 0.00161446 prot_P62095 [chloroplast] + 0.00152104 prot_P62100 [chloroplast] + 0.00138054 prot_P62109 [chloroplast] + 0.00172321 prot_P62113 [chloroplast] → O2, oxygen [chloroplast] + 4 H+, proton [thylakoidLumen] + 2 Plastoquinol-9 [chloroplast]. photosystem II (EC 1.10.3.9), encoded by ATZin9_CG10200 and ATZin9_CG10550 and ATZin9_CG10930 and ATZin9_CG11200 and AtCg00070 and AtCg00080 and AtCg00220 and AtCg00270 and AtCg00300 and AtCg00550 and AtCg00560 and AtCg00570 and AtCg00580 and AtCg00690 and AtCg00700 and ATZin9_1G15510 and ATZin9_1G42340 and ATZin9_1G59980 and ATZin9_1G70640 and ATZin9_2G15290 and ATZin9_2G30920 and ATZin9_3G30300 and ATZin9_3G46220 and ATZin9_4G14790.
- 2 H2O, water [chloroplast] + 4 H+, proton [chloroplast] + 4 Photon [chloroplast] + 2 Plastoquinone-9 [chloroplast] + 0.00585607 prot_G00178 [chloroplast] + 0.00847227 prot_G00239 [chloroplast] + 0.0043989 prot_G00309 [chloroplast] + 0.00851752 prot_G00338 [chloroplast] + 0.00354605 prot_G00453 [chloroplast] + 0.00411388 prot_G00557 [chloroplast] + 0.0105954 prot_G00719 [chloroplast] + 0.00334461 prot_G00950 [chloroplast] + 0.00747528 prot_G00967 [chloroplast] + 0.0170967 prot_G01575 [chloroplast] + 0.0118793 prot_G01639 [chloroplast] + 0.0033811 prot_G01681 [chloroplast] + 0.0254697 prot_G01688 [chloroplast] + 0.0144323 prot_P56761 [chloroplast] + 0.00342562 prot_P56779 [chloroplast] + 0.00150243 prot_P56781 [chloroplast] + 0.0025454 prot_P56782 [chloroplast] + 0.00239724 prot_P56790 [chloroplast] + 0.00163125 prot_P60129 [chloroplast] + 0.00139477 prot_P61839 [chloroplast] + 0.00161446 prot_P62095 [chloroplast] + 0.00152104 prot_P62100 [chloroplast] + 0.00138054 prot_P62109 [chloroplast] + 0.00172321 prot_P62113 [chloroplast] → O2, oxygen [chloroplast] + 4 H+, proton [thylakoidLumen] + 2 Plastoquinol-9 [chloroplast]. photosystem II (EC 1.10.3.9), encoded by ATZin9_CG10200 and ATZin9_CG10540 and ATZin9_CG10940 and ATZin9_CG11200 and AtCg00070 and AtCg00080 and AtCg00220 and AtCg00270 and AtCg00300 and AtCg00550 and AtCg00560 and AtCg00570 and AtCg00580 and AtCg00690 and AtCg00700 and ATZin9_1G15510 and ATZin9_1G42340 and ATZin9_1G59980 and ATZin9_1G70640 and ATZin9_2G15290 and ATZin9_2G30920 and ATZin9_3G30300 and ATZin9_3G46220 and ATZin9_4G14790.
- 2 H2O, water [chloroplast] + 4 H+, proton [chloroplast] + 4 Photon [chloroplast] + 2 Plastoquinone-9 [chloroplast] + 0.00585607 prot_G00178 [chloroplast] + 0.00847227 prot_G00239 [chloroplast] + 0.0043989 prot_G00309 [chloroplast] + 0.00851752 prot_G00338 [chloroplast] + 0.00354605 prot_G00453 [chloroplast] + 0.00411388 prot_G00557 [chloroplast] + 0.0105954 prot_G00719 [chloroplast] + 0.00334461 prot_G00950 [chloroplast] + 0.00747528 prot_G00967 [chloroplast] + 0.0230915 prot_G01582 [chloroplast] + 0.0118793 prot_G01629 [chloroplast] + 0.0170967 prot_G01652 [chloroplast] + 0.0033811 prot_G01668 [chloroplast] + 0.0144323 prot_P56761 [chloroplast] + 0.00342562 prot_P56779 [chloroplast] + 0.00150243 prot_P56781 [chloroplast] + 0.0025454 prot_P56782 [chloroplast] + 0.00239724 prot_P56790 [chloroplast] + 0.00163125 prot_P60129 [chloroplast] + 0.00139477 prot_P61839 [chloroplast] + 0.00161446 prot_P62095 [chloroplast] + 0.00152104 prot_P62100 [chloroplast] + 0.00138054 prot_P62109 [chloroplast] + 0.00172321 prot_P62113 [chloroplast] → O2, oxygen [chloroplast] + 4 H+, proton [thylakoidLumen] + 2 Plastoquinol-9 [chloroplast]. photosystem II (EC 1.10.3.9), encoded by ATZin9_CG10330 and ATZin9_CG10440 and ATZin9_CG10930 and ATZin9_CG11140 and AtCg00070 and AtCg00080 and AtCg00220 and AtCg00270 and AtCg00300 and AtCg00550 and AtCg00560 and AtCg00570 and AtCg00580 and AtCg00690 and AtCg00700 and ATZin9_1G15510 and ATZin9_1G42340 and ATZin9_1G59980 and ATZin9_1G70640 and ATZin9_2G15290 and ATZin9_2G30920 and ATZin9_3G30300 and ATZin9_3G46220 and ATZin9_4G14790.
- 2 H2O, water [chloroplast] + 4 H+, proton [chloroplast] + 4 Photon [chloroplast] + 2 Plastoquinone-9 [chloroplast] + 0.00585607 prot_G00178 [chloroplast] + 0.00847227 prot_G00239 [chloroplast] + 0.0043989 prot_G00309 [chloroplast] + 0.00851752 prot_G00338 [chloroplast] + 0.00354605 prot_G00453 [chloroplast] + 0.00411388 prot_G00557 [chloroplast] + 0.0105954 prot_G00719 [chloroplast] + 0.00334461 prot_G00950 [chloroplast] + 0.00747528 prot_G00967 [chloroplast] + 0.0230915 prot_G01582 [chloroplast] + 0.0118793 prot_G01629 [chloroplast] + 0.0033811 prot_G01681 [chloroplast] + 0.0170967 prot_G01689 [chloroplast] + 0.0144323 prot_P56761 [chloroplast] + 0.00342562 prot_P56779 [chloroplast] + 0.00150243 prot_P56781 [chloroplast] + 0.0025454 prot_P56782 [chloroplast] + 0.00239724 prot_P56790 [chloroplast] + 0.00163125 prot_P60129 [chloroplast] + 0.00139477 prot_P61839 [chloroplast] + 0.00161446 prot_P62095 [chloroplast] + 0.00152104 prot_P62100 [chloroplast] + 0.00138054 prot_P62109 [chloroplast] + 0.00172321 prot_P62113 [chloroplast] → O2, oxygen [chloroplast] + 4 H+, proton [thylakoidLumen] + 2 Plastoquinol-9 [chloroplast]. photosystem II (EC 1.10.3.9), encoded by ATZin9_CG10320 and ATZin9_CG10440 and ATZin9_CG10940 and ATZin9_CG11140 and AtCg00070 and AtCg00080 and AtCg00220 and AtCg00270 and AtCg00300 and AtCg00550 and AtCg00560 and AtCg00570 and AtCg00580 and AtCg00690 and AtCg00700 and ATZin9_1G15510 and ATZin9_1G42340 and ATZin9_1G59980 and ATZin9_1G70640 and ATZin9_2G15290 and ATZin9_2G30920 and ATZin9_3G30300 and ATZin9_3G46220 and ATZin9_4G14790.
- 2 H2O, water [chloroplast] + 4 H+, proton [chloroplast] + 4 Photon [chloroplast] + 2 Plastoquinone-9 [chloroplast] + 0.00585607 prot_G00178 [chloroplast] + 0.00847227 prot_G00239 [chloroplast] + 0.0043989 prot_G00309 [chloroplast] + 0.00851752 prot_G00338 [chloroplast] + 0.00354605 prot_G00453 [chloroplast] + 0.00411388 prot_G00557 [chloroplast] + 0.0105954 prot_G00719 [chloroplast] + 0.00334461 prot_G00950 [chloroplast] + 0.00747528 prot_G00967 [chloroplast] + 0.0230915 prot_G01582 [chloroplast] + 0.0118793 prot_G01639 [chloroplast] + 0.0170967 prot_G01663 [chloroplast] + 0.0033811 prot_G01668 [chloroplast] + 0.0144323 prot_P56761 [chloroplast] + 0.00342562 prot_P56779 [chloroplast] + 0.00150243 prot_P56781 [chloroplast] + 0.0025454 prot_P56782 [chloroplast] + 0.00239724 prot_P56790 [chloroplast] + 0.00163125 prot_P60129 [chloroplast] + 0.00139477 prot_P61839 [chloroplast] + 0.00161446 prot_P62095 [chloroplast] + 0.00152104 prot_P62100 [chloroplast] + 0.00138054 prot_P62109 [chloroplast] + 0.00172321 prot_P62113 [chloroplast] → O2, oxygen [chloroplast] + 4 H+, proton [thylakoidLumen] + 2 Plastoquinol-9 [chloroplast]. photosystem II (EC 1.10.3.9), encoded by ATZin9_CG10330 and ATZin9_CG10440 and ATZin9_CG10860 and ATZin9_CG11200 and AtCg00070 and AtCg00080 and AtCg00220 and AtCg00270 and AtCg00300 and AtCg00550 and AtCg00560 and AtCg00570 and AtCg00580 and AtCg00690 and AtCg00700 and ATZin9_1G15510 and ATZin9_1G42340 and ATZin9_1G59980 and ATZin9_1G70640 and ATZin9_2G15290 and ATZin9_2G30920 and ATZin9_3G30300 and ATZin9_3G46220 and ATZin9_4G14790.
- 2 H2O, water [chloroplast] + 4 H+, proton [chloroplast] + 4 Photon [chloroplast] + 2 Plastoquinone-9 [chloroplast] + 0.00585607 prot_G00178 [chloroplast] + 0.00847227 prot_G00239 [chloroplast] + 0.0043989 prot_G00309 [chloroplast] + 0.00851752 prot_G00338 [chloroplast] + 0.00354605 prot_G00453 [chloroplast] + 0.00411388 prot_G00557 [chloroplast] + 0.0105954 prot_G00719 [chloroplast] + 0.00334461 prot_G00950 [chloroplast] + 0.00747528 prot_G00967 [chloroplast] + 0.0230915 prot_G01582 [chloroplast] + 0.0033811 prot_G01628 [chloroplast] + 0.0118793 prot_G01639 [chloroplast] + 0.0170967 prot_G01689 [chloroplast] + 0.0144323 prot_P56761 [chloroplast] + 0.00342562 prot_P56779 [chloroplast] + 0.00150243 prot_P56781 [chloroplast] + 0.0025454 prot_P56782 [chloroplast] + 0.00239724 prot_P56790 [chloroplast] + 0.00163125 prot_P60129 [chloroplast] + 0.00139477 prot_P61839 [chloroplast] + 0.00161446 prot_P62095 [chloroplast] + 0.00152104 prot_P62100 [chloroplast] + 0.00138054 prot_P62109 [chloroplast] + 0.00172321 prot_P62113 [chloroplast] → O2, oxygen [chloroplast] + 4 H+, proton [thylakoidLumen] + 2 Plastoquinol-9 [chloroplast]. photosystem II (EC 1.10.3.9), encoded by ATZin9_CG10320 and ATZin9_CG10440 and ATZin9_CG10870 and ATZin9_CG11200 and AtCg00070 and AtCg00080 and AtCg00220 and AtCg00270 and AtCg00300 and AtCg00550 and AtCg00560 and AtCg00570 and AtCg00580 and AtCg00690 and AtCg00700 and ATZin9_1G15510 and ATZin9_1G42340 and ATZin9_1G59980 and ATZin9_1G70640 and ATZin9_2G15290 and ATZin9_2G30920 and ATZin9_3G30300 and ATZin9_3G46220 and ATZin9_4G14790.
- 2 H2O, water [chloroplast] + 4 H+, proton [chloroplast] + 4 Photon [chloroplast] + 2 Plastoquinone-9 [chloroplast] + 0.00585607 prot_G00178 [chloroplast] + 0.00847227 prot_G00239 [chloroplast] + 0.0043989 prot_G00309 [chloroplast] + 0.00851752 prot_G00338 [chloroplast] + 0.00354605 prot_G00453 [chloroplast] + 0.00411388 prot_G00557 [chloroplast] + 0.0105954 prot_G00719 [chloroplast] + 0.00334461 prot_G00950 [chloroplast] + 0.00747528 prot_G00967 [chloroplast] + 0.0118793 prot_G01629 [chloroplast] + 0.0170967 prot_G01652 [chloroplast] + 0.0033811 prot_G01680 [chloroplast] + 0.0254697 prot_G01688 [chloroplast] + 0.0144323 prot_P56761 [chloroplast] + 0.00342562 prot_P56779 [chloroplast] + 0.00150243 prot_P56781 [chloroplast] + 0.0025454 prot_P56782 [chloroplast] + 0.00239724 prot_P56790 [chloroplast] + 0.00163125 prot_P60129 [chloroplast] + 0.00139477 prot_P61839 [chloroplast] + 0.00161446 prot_P62095 [chloroplast] + 0.00152104 prot_P62100 [chloroplast] + 0.00138054 prot_P62109 [chloroplast] + 0.00172321 prot_P62113 [chloroplast] → O2, oxygen [chloroplast] + 4 H+, proton [thylakoidLumen] + 2 Plastoquinol-9 [chloroplast]. photosystem II (EC 1.10.3.9), encoded by ATZin9_CG10200 and ATZin9_CG10550 and ATZin9_CG10930 and ATZin9_CG11140 and AtCg00070 and AtCg00080 and AtCg00220 and AtCg00270 and AtCg00300 and AtCg00550 and AtCg00560 and AtCg00570 and AtCg00580 and AtCg00690 and AtCg00700 and ATZin9_1G15510 and ATZin9_1G42340 and ATZin9_1G59980 and ATZin9_1G70640 and ATZin9_2G15290 and ATZin9_2G30920 and ATZin9_3G30300 and ATZin9_3G46220 and ATZin9_4G14790.
- 2 H2O, water [chloroplast] + 4 H+, proton [chloroplast] + 4 Photon [chloroplast] + 2 Plastoquinone-9 [chloroplast] + 0.00585607 prot_G00178 [chloroplast] + 0.00847227 prot_G00239 [chloroplast] + 0.0043989 prot_G00309 [chloroplast] + 0.00851752 prot_G00338 [chloroplast] + 0.00354605 prot_G00453 [chloroplast] + 0.00411388 prot_G00557 [chloroplast] + 0.0105954 prot_G00719 [chloroplast] + 0.00334461 prot_G00950 [chloroplast] + 0.00747528 prot_G00967 [chloroplast] + 0.0170967 prot_G01575 [chloroplast] + 0.0118793 prot_G01629 [chloroplast] + 0.0033811 prot_G01681 [chloroplast] + 0.0254697 prot_G01688 [chloroplast] + 0.0144323 prot_P56761 [chloroplast] + 0.00342562 prot_P56779 [chloroplast] + 0.00150243 prot_P56781 [chloroplast] + 0.0025454 prot_P56782 [chloroplast] + 0.00239724 prot_P56790 [chloroplast] + 0.00163125 prot_P60129 [chloroplast] + 0.00139477 prot_P61839 [chloroplast] + 0.00161446 prot_P62095 [chloroplast] + 0.00152104 prot_P62100 [chloroplast] + 0.00138054 prot_P62109 [chloroplast] + 0.00172321 prot_P62113 [chloroplast] → O2, oxygen [chloroplast] + 4 H+, proton [thylakoidLumen] + 2 Plastoquinol-9 [chloroplast]. photosystem II (EC 1.10.3.9), encoded by ATZin9_CG10200 and ATZin9_CG10540 and ATZin9_CG10940 and ATZin9_CG11140 and AtCg00070 and AtCg00080 and AtCg00220 and AtCg00270 and AtCg00300 and AtCg00550 and AtCg00560 and AtCg00570 and AtCg00580 and AtCg00690 and AtCg00700 and ATZin9_1G15510 and ATZin9_1G42340 and ATZin9_1G59980 and ATZin9_1G70640 and ATZin9_2G15290 and ATZin9_2G30920 and ATZin9_3G30300 and ATZin9_3G46220 and ATZin9_4G14790.
- 2 H2O, water [chloroplast] + 4 H+, proton [chloroplast] + 4 Photon [chloroplast] + 2 Plastoquinone-9 [chloroplast] + 0.00585607 prot_G00178 [chloroplast] + 0.00847227 prot_G00239 [chloroplast] + 0.0043989 prot_G00309 [chloroplast] + 0.00851752 prot_G00338 [chloroplast] + 0.00354605 prot_G00453 [chloroplast] + 0.00411388 prot_G00557 [chloroplast] + 0.0105954 prot_G00719 [chloroplast] + 0.00334461 prot_G00950 [chloroplast] + 0.00747528 prot_G00967 [chloroplast] + 0.0118793 prot_G01639 [chloroplast] + 0.0170967 prot_G01663 [chloroplast] + 0.0033811 prot_G01680 [chloroplast] + 0.0254697 prot_G01688 [chloroplast] + 0.0144323 prot_P56761 [chloroplast] + 0.00342562 prot_P56779 [chloroplast] + 0.00150243 prot_P56781 [chloroplast] + 0.0025454 prot_P56782 [chloroplast] + 0.00239724 prot_P56790 [chloroplast] + 0.00163125 prot_P60129 [chloroplast] + 0.00139477 prot_P61839 [chloroplast] + 0.00161446 prot_P62095 [chloroplast] + 0.00152104 prot_P62100 [chloroplast] + 0.00138054 prot_P62109 [chloroplast] + 0.00172321 prot_P62113 [chloroplast] → O2, oxygen [chloroplast] + 4 H+, proton [thylakoidLumen] + 2 Plastoquinol-9 [chloroplast]. photosystem II (EC 1.10.3.9), encoded by ATZin9_CG10200 and ATZin9_CG10550 and ATZin9_CG10860 and ATZin9_CG11200 and AtCg00070 and AtCg00080 and AtCg00220 and AtCg00270 and AtCg00300 and AtCg00550 and AtCg00560 and AtCg00570 and AtCg00580 and AtCg00690 and AtCg00700 and ATZin9_1G15510 and ATZin9_1G42340 and ATZin9_1G59980 and ATZin9_1G70640 and ATZin9_2G15290 and ATZin9_2G30920 and ATZin9_3G30300 and ATZin9_3G46220 and ATZin9_4G14790.
- 2 H2O, water [chloroplast] + 4 H+, proton [chloroplast] + 4 Photon [chloroplast] + 2 Plastoquinone-9 [chloroplast] + 0.00585607 prot_G00178 [chloroplast] + 0.00847227 prot_G00239 [chloroplast] + 0.0043989 prot_G00309 [chloroplast] + 0.00851752 prot_G00338 [chloroplast] + 0.00354605 prot_G00453 [chloroplast] + 0.00411388 prot_G00557 [chloroplast] + 0.0105954 prot_G00719 [chloroplast] + 0.00334461 prot_G00950 [chloroplast] + 0.00747528 prot_G00967 [chloroplast] + 0.0170967 prot_G01575 [chloroplast] + 0.0033811 prot_G01628 [chloroplast] + 0.0118793 prot_G01639 [chloroplast] + 0.0254697 prot_G01688 [chloroplast] + 0.0144323 prot_P56761 [chloroplast] + 0.00342562 prot_P56779 [chloroplast] + 0.00150243 prot_P56781 [chloroplast] + 0.0025454 prot_P56782 [chloroplast] + 0.00239724 prot_P56790 [chloroplast] + 0.00163125 prot_P60129 [chloroplast] + 0.00139477 prot_P61839 [chloroplast] + 0.00161446 prot_P62095 [chloroplast] + 0.00152104 prot_P62100 [chloroplast] + 0.00138054 prot_P62109 [chloroplast] + 0.00172321 prot_P62113 [chloroplast] → O2, oxygen [chloroplast] + 4 H+, proton [thylakoidLumen] + 2 Plastoquinol-9 [chloroplast]. photosystem II (EC 1.10.3.9), encoded by ATZin9_CG10200 and ATZin9_CG10540 and ATZin9_CG10870 and ATZin9_CG11200 and AtCg00070 and AtCg00080 and AtCg00220 and AtCg00270 and AtCg00300 and AtCg00550 and AtCg00560 and AtCg00570 and AtCg00580 and AtCg00690 and AtCg00700 and ATZin9_1G15510 and ATZin9_1G42340 and ATZin9_1G59980 and ATZin9_1G70640 and ATZin9_2G15290 and ATZin9_2G30920 and ATZin9_3G30300 and ATZin9_3G46220 and ATZin9_4G14790.
- 2 H2O, water [chloroplast] + 4 H+, proton [chloroplast] + 4 Photon [chloroplast] + 2 Plastoquinone-9 [chloroplast] + 0.00585607 prot_G00178 [chloroplast] + 0.00847227 prot_G00239 [chloroplast] + 0.0043989 prot_G00309 [chloroplast] + 0.00851752 prot_G00338 [chloroplast] + 0.00354605 prot_G00453 [chloroplast] + 0.00411388 prot_G00557 [chloroplast] + 0.00334461 prot_G00950 [chloroplast] + 0.00721216 prot_G01160 [chloroplast] + 0.0106338 prot_G01351 [chloroplast] + 0.0118793 prot_G01639 [chloroplast] + 0.0033811 prot_G01680 [chloroplast] + 0.0170967 prot_G01684 [chloroplast] + 0.0254697 prot_G01688 [chloroplast] + 0.0144323 prot_P56761 [chloroplast] + 0.00342562 prot_P56779 [chloroplast] + 0.00150243 prot_P56781 [chloroplast] + 0.0025454 prot_P56782 [chloroplast] + 0.00239724 prot_P56790 [chloroplast] + 0.00163125 prot_P60129 [chloroplast] + 0.00139477 prot_P61839 [chloroplast] + 0.00161446 prot_P62095 [chloroplast] + 0.00152104 prot_P62100 [chloroplast] + 0.00138054 prot_P62109 [chloroplast] + 0.00172321 prot_P62113 [chloroplast] → O2, oxygen [chloroplast] + 4 H+, proton [thylakoidLumen] + 2 Plastoquinol-9 [chloroplast]. photosystem II (EC 1.10.3.9), encoded by ATZin9_CG10200 and ATZin9_CG10550 and ATZin9_CG10790 and ATZin9_CG11200 and AtCg00070 and AtCg00080 and AtCg00220 and AtCg00270 and AtCg00300 and AtCg00550 and AtCg00560 and AtCg00570 and AtCg00580 and AtCg00690 and AtCg00700 and ATZin9_1G15510 and ATZin9_1G42340 and ATZin9_1G59980 and ATZin9_1G70640 and ATZin9_2G15290 and ATZin9_2G30920 and ATZin9_3G30300 and ATZin9_4G28790 and ATZin9_5G64690.
- 2 H2O, water [chloroplast] + 4 H+, proton [chloroplast] + 4 Photon [chloroplast] + 2 Plastoquinone-9 [chloroplast] + 0.00585607 prot_G00178 [chloroplast] + 0.00847227 prot_G00239 [chloroplast] + 0.0043989 prot_G00309 [chloroplast] + 0.00851752 prot_G00338 [chloroplast] + 0.00354605 prot_G00453 [chloroplast] + 0.00411388 prot_G00557 [chloroplast] + 0.0105954 prot_G00719 [chloroplast] + 0.00334461 prot_G00950 [chloroplast] + 0.00747528 prot_G00967 [chloroplast] + 0.0230915 prot_G01582 [chloroplast] + 0.0118793 prot_G01629 [chloroplast] + 0.0170967 prot_G01663 [chloroplast] + 0.0033811 prot_G01668 [chloroplast] + 0.0144323 prot_P56761 [chloroplast] + 0.00342562 prot_P56779 [chloroplast] + 0.00150243 prot_P56781 [chloroplast] + 0.0025454 prot_P56782 [chloroplast] + 0.00239724 prot_P56790 [chloroplast] + 0.00163125 prot_P60129 [chloroplast] + 0.00139477 prot_P61839 [chloroplast] + 0.00161446 prot_P62095 [chloroplast] + 0.00152104 prot_P62100 [chloroplast] + 0.00138054 prot_P62109 [chloroplast] + 0.00172321 prot_P62113 [chloroplast] → O2, oxygen [chloroplast] + 4 H+, proton [thylakoidLumen] + 2 Plastoquinol-9 [chloroplast]. photosystem II (EC 1.10.3.9), encoded by ATZin9_CG10330 and ATZin9_CG10440 and ATZin9_CG10860 and ATZin9_CG11140 and AtCg00070 and AtCg00080 and AtCg00220 and AtCg00270 and AtCg00300 and AtCg00550 and AtCg00560 and AtCg00570 and AtCg00580 and AtCg00690 and AtCg00700 and ATZin9_1G15510 and ATZin9_1G42340 and ATZin9_1G59980 and ATZin9_1G70640 and ATZin9_2G15290 and ATZin9_2G30920 and ATZin9_3G30300 and ATZin9_3G46220 and ATZin9_4G14790.
- 2 H2O, water [chloroplast] + 4 H+, proton [chloroplast] + 4 Photon [chloroplast] + 2 Plastoquinone-9 [chloroplast] + 0.00585607 prot_G00178 [chloroplast] + 0.00847227 prot_G00239 [chloroplast] + 0.0043989 prot_G00309 [chloroplast] + 0.00851752 prot_G00338 [chloroplast] + 0.00354605 prot_G00453 [chloroplast] + 0.00411388 prot_G00557 [chloroplast] + 0.0105954 prot_G00719 [chloroplast] + 0.00334461 prot_G00950 [chloroplast] + 0.00747528 prot_G00967 [chloroplast] + 0.0230915 prot_G01582 [chloroplast] + 0.0033811 prot_G01628 [chloroplast] + 0.0118793 prot_G01629 [chloroplast] + 0.0170967 prot_G01689 [chloroplast] + 0.0144323 prot_P56761 [chloroplast] + 0.00342562 prot_P56779 [chloroplast] + 0.00150243 prot_P56781 [chloroplast] + 0.0025454 prot_P56782 [chloroplast] + 0.00239724 prot_P56790 [chloroplast] + 0.00163125 prot_P60129 [chloroplast] + 0.00139477 prot_P61839 [chloroplast] + 0.00161446 prot_P62095 [chloroplast] + 0.00152104 prot_P62100 [chloroplast] + 0.00138054 prot_P62109 [chloroplast] + 0.00172321 prot_P62113 [chloroplast] → O2, oxygen [chloroplast] + 4 H+, proton [thylakoidLumen] + 2 Plastoquinol-9 [chloroplast]. photosystem II (EC 1.10.3.9), encoded by ATZin9_CG10320 and ATZin9_CG10440 and ATZin9_CG10870 and ATZin9_CG11140 and AtCg00070 and AtCg00080 and AtCg00220 and AtCg00270 and AtCg00300 and AtCg00550 and AtCg00560 and AtCg00570 and AtCg00580 and AtCg00690 and AtCg00700 and ATZin9_1G15510 and ATZin9_1G42340 and ATZin9_1G59980 and ATZin9_1G70640 and ATZin9_2G15290 and ATZin9_2G30920 and ATZin9_3G30300 and ATZin9_3G46220 and ATZin9_4G14790.
- 2 H2O, water [chloroplast] + 4 H+, proton [chloroplast] + 4 Photon [chloroplast] + 2 Plastoquinone-9 [chloroplast] + 0.00585607 prot_G00178 [chloroplast] + 0.00847227 prot_G00239 [chloroplast] + 0.0043989 prot_G00309 [chloroplast] + 0.00851752 prot_G00338 [chloroplast] + 0.00354605 prot_G00453 [chloroplast] + 0.00411388 prot_G00557 [chloroplast] + 0.0105954 prot_G00719 [chloroplast] + 0.00334461 prot_G00950 [chloroplast] + 0.00747528 prot_G00967 [chloroplast] + 0.0230915 prot_G01582 [chloroplast] + 0.0118793 prot_G01639 [chloroplast] + 0.0033811 prot_G01668 [chloroplast] + 0.0170967 prot_G01684 [chloroplast] + 0.0144323 prot_P56761 [chloroplast] + 0.00342562 prot_P56779 [chloroplast] + 0.00150243 prot_P56781 [chloroplast] + 0.0025454 prot_P56782 [chloroplast] + 0.00239724 prot_P56790 [chloroplast] + 0.00163125 prot_P60129 [chloroplast] + 0.00139477 prot_P61839 [chloroplast] + 0.00161446 prot_P62095 [chloroplast] + 0.00152104 prot_P62100 [chloroplast] + 0.00138054 prot_P62109 [chloroplast] + 0.00172321 prot_P62113 [chloroplast] → O2, oxygen [chloroplast] + 4 H+, proton [thylakoidLumen] + 2 Plastoquinol-9 [chloroplast]. photosystem II (EC 1.10.3.9), encoded by ATZin9_CG10330 and ATZin9_CG10440 and ATZin9_CG10790 and ATZin9_CG11200 and AtCg00070 and AtCg00080 and AtCg00220 and AtCg00270 and AtCg00300 and AtCg00550 and AtCg00560 and AtCg00570 and AtCg00580 and AtCg00690 and AtCg00700 and ATZin9_1G15510 and ATZin9_1G42340 and ATZin9_1G59980 and ATZin9_1G70640 and ATZin9_2G15290 and ATZin9_2G30920 and ATZin9_3G30300 and ATZin9_3G46220 and ATZin9_4G14790.
- 2 H2O, water [chloroplast] + 4 H+, proton [chloroplast] + 4 Photon [chloroplast] + 2 Plastoquinone-9 [chloroplast] + 0.00585607 prot_G00178 [chloroplast] + 0.00847227 prot_G00239 [chloroplast] + 0.0043989 prot_G00309 [chloroplast] + 0.00851752 prot_G00338 [chloroplast] + 0.00354605 prot_G00453 [chloroplast] + 0.00411388 prot_G00557 [chloroplast] + 0.0105954 prot_G00719 [chloroplast] + 0.00334461 prot_G00950 [chloroplast] + 0.00747528 prot_G00967 [chloroplast] + 0.0230915 prot_G01582 [chloroplast] + 0.0033811 prot_G01624 [chloroplast] + 0.0118793 prot_G01639 [chloroplast] + 0.0170967 prot_G01689 [chloroplast] + 0.0144323 prot_P56761 [chloroplast] + 0.00342562 prot_P56779 [chloroplast] + 0.00150243 prot_P56781 [chloroplast] + 0.0025454 prot_P56782 [chloroplast] + 0.00239724 prot_P56790 [chloroplast] + 0.00163125 prot_P60129 [chloroplast] + 0.00139477 prot_P61839 [chloroplast] + 0.00161446 prot_P62095 [chloroplast] + 0.00152104 prot_P62100 [chloroplast] + 0.00138054 prot_P62109 [chloroplast] + 0.00172321 prot_P62113 [chloroplast] → O2, oxygen [chloroplast] + 4 H+, proton [thylakoidLumen] + 2 Plastoquinol-9 [chloroplast]. photosystem II (EC 1.10.3.9), encoded by ATZin9_CG10320 and ATZin9_CG10440 and ATZin9_CG10800 and ATZin9_CG11200 and AtCg00070 and AtCg00080 and AtCg00220 and AtCg00270 and AtCg00300 and AtCg00550 and AtCg00560 and AtCg00570 and AtCg00580 and AtCg00690 and AtCg00700 and ATZin9_1G15510 and ATZin9_1G42340 and ATZin9_1G59980 and ATZin9_1G70640 and ATZin9_2G15290 and ATZin9_2G30920 and ATZin9_3G30300 and ATZin9_3G46220 and ATZin9_4G14790.
- 2 H2O, water [chloroplast] + 4 H+, proton [chloroplast] + 4 Photon [chloroplast] + 2 Plastoquinone-9 [chloroplast] + 0.00585607 prot_G00178 [chloroplast] + 0.00847227 prot_G00239 [chloroplast] + 0.0043989 prot_G00309 [chloroplast] + 0.00851752 prot_G00338 [chloroplast] + 0.00354605 prot_G00453 [chloroplast] + 0.00411388 prot_G00557 [chloroplast] + 0.0105954 prot_G00719 [chloroplast] + 0.00334461 prot_G00950 [chloroplast] + 0.00747528 prot_G00967 [chloroplast] + 0.0118793 prot_G01629 [chloroplast] + 0.0170967 prot_G01663 [chloroplast] + 0.0033811 prot_G01680 [chloroplast] + 0.0254697 prot_G01688 [chloroplast] + 0.0144323 prot_P56761 [chloroplast] + 0.00342562 prot_P56779 [chloroplast] + 0.00150243 prot_P56781 [chloroplast] + 0.0025454 prot_P56782 [chloroplast] + 0.00239724 prot_P56790 [chloroplast] + 0.00163125 prot_P60129 [chloroplast] + 0.00139477 prot_P61839 [chloroplast] + 0.00161446 prot_P62095 [chloroplast] + 0.00152104 prot_P62100 [chloroplast] + 0.00138054 prot_P62109 [chloroplast] + 0.00172321 prot_P62113 [chloroplast] → O2, oxygen [chloroplast] + 4 H+, proton [thylakoidLumen] + 2 Plastoquinol-9 [chloroplast]. photosystem II (EC 1.10.3.9), encoded by ATZin9_CG10200 and ATZin9_CG10550 and ATZin9_CG10860 and ATZin9_CG11140 and AtCg00070 and AtCg00080 and AtCg00220 and AtCg00270 and AtCg00300 and AtCg00550 and AtCg00560 and AtCg00570 and AtCg00580 and AtCg00690 and AtCg00700 and ATZin9_1G15510 and ATZin9_1G42340 and ATZin9_1G59980 and ATZin9_1G70640 and ATZin9_2G15290 and ATZin9_2G30920 and ATZin9_3G30300 and ATZin9_3G46220 and ATZin9_4G14790.
- 2 H2O, water [chloroplast] + 4 H+, proton [chloroplast] + 4 Photon [chloroplast] + 2 Plastoquinone-9 [chloroplast] + 0.00585607 prot_G00178 [chloroplast] + 0.00847227 prot_G00239 [chloroplast] + 0.0043989 prot_G00309 [chloroplast] + 0.00851752 prot_G00338 [chloroplast] + 0.00354605 prot_G00453 [chloroplast] + 0.00411388 prot_G00557 [chloroplast] + 0.0105954 prot_G00719 [chloroplast] + 0.00334461 prot_G00950 [chloroplast] + 0.00747528 prot_G00967 [chloroplast] + 0.0170967 prot_G01575 [chloroplast] + 0.0033811 prot_G01628 [chloroplast] + 0.0118793 prot_G01629 [chloroplast] + 0.0254697 prot_G01688 [chloroplast] + 0.0144323 prot_P56761 [chloroplast] + 0.00342562 prot_P56779 [chloroplast] + 0.00150243 prot_P56781 [chloroplast] + 0.0025454 prot_P56782 [chloroplast] + 0.00239724 prot_P56790 [chloroplast] + 0.00163125 prot_P60129 [chloroplast] + 0.00139477 prot_P61839 [chloroplast] + 0.00161446 prot_P62095 [chloroplast] + 0.00152104 prot_P62100 [chloroplast] + 0.00138054 prot_P62109 [chloroplast] + 0.00172321 prot_P62113 [chloroplast] → O2, oxygen [chloroplast] + 4 H+, proton [thylakoidLumen] + 2 Plastoquinol-9 [chloroplast]. photosystem II (EC 1.10.3.9), encoded by ATZin9_CG10200 and ATZin9_CG10540 and ATZin9_CG10870 and ATZin9_CG11140 and AtCg00070 and AtCg00080 and AtCg00220 and AtCg00270 and AtCg00300 and AtCg00550 and AtCg00560 and AtCg00570 and AtCg00580 and AtCg00690 and AtCg00700 and ATZin9_1G15510 and ATZin9_1G42340 and ATZin9_1G59980 and ATZin9_1G70640 and ATZin9_2G15290 and ATZin9_2G30920 and ATZin9_3G30300 and ATZin9_3G46220 and ATZin9_4G14790.
- 2 H2O, water [chloroplast] + 4 H+, proton [chloroplast] + 4 Photon [chloroplast] + 2 Plastoquinone-9 [chloroplast] + 0.00585607 prot_G00178 [chloroplast] + 0.00847227 prot_G00239 [chloroplast] + 0.0043989 prot_G00309 [chloroplast] + 0.00851752 prot_G00338 [chloroplast] + 0.00354605 prot_G00453 [chloroplast] + 0.00411388 prot_G00557 [chloroplast] + 0.0105954 prot_G00719 [chloroplast] + 0.00334461 prot_G00950 [chloroplast] + 0.00747528 prot_G00967 [chloroplast] + 0.0118793 prot_G01639 [chloroplast] + 0.0033811 prot_G01680 [chloroplast] + 0.0170967 prot_G01684 [chloroplast] + 0.0254697 prot_G01688 [chloroplast] + 0.0144323 prot_P56761 [chloroplast] + 0.00342562 prot_P56779 [chloroplast] + 0.00150243 prot_P56781 [chloroplast] + 0.0025454 prot_P56782 [chloroplast] + 0.00239724 prot_P56790 [chloroplast] + 0.00163125 prot_P60129 [chloroplast] + 0.00139477 prot_P61839 [chloroplast] + 0.00161446 prot_P62095 [chloroplast] + 0.00152104 prot_P62100 [chloroplast] + 0.00138054 prot_P62109 [chloroplast] + 0.00172321 prot_P62113 [chloroplast] → O2, oxygen [chloroplast] + 4 H+, proton [thylakoidLumen] + 2 Plastoquinol-9 [chloroplast]. photosystem II (EC 1.10.3.9), encoded by ATZin9_CG10200 and ATZin9_CG10550 and ATZin9_CG10790 and ATZin9_CG11200 and AtCg00070 and AtCg00080 and AtCg00220 and AtCg00270 and AtCg00300 and AtCg00550 and AtCg00560 and AtCg00570 and AtCg00580 and AtCg00690 and AtCg00700 and ATZin9_1G15510 and ATZin9_1G42340 and ATZin9_1G59980 and ATZin9_1G70640 and ATZin9_2G15290 and ATZin9_2G30920 and ATZin9_3G30300 and ATZin9_3G46220 and ATZin9_4G14790.
- 2 H2O, water [chloroplast] + 4 H+, proton [chloroplast] + 4 Photon [chloroplast] + 2 Plastoquinone-9 [chloroplast] + 0.00585607 prot_G00178 [chloroplast] + 0.00847227 prot_G00239 [chloroplast] + 0.0043989 prot_G00309 [chloroplast] + 0.00851752 prot_G00338 [chloroplast] + 0.00354605 prot_G00453 [chloroplast] + 0.00411388 prot_G00557 [chloroplast] + 0.0105954 prot_G00719 [chloroplast] + 0.00334461 prot_G00950 [chloroplast] + 0.00747528 prot_G00967 [chloroplast] + 0.0170967 prot_G01575 [chloroplast] + 0.0033811 prot_G01624 [chloroplast] + 0.0118793 prot_G01639 [chloroplast] + 0.0254697 prot_G01688 [chloroplast] + 0.0144323 prot_P56761 [chloroplast] + 0.00342562 prot_P56779 [chloroplast] + 0.00150243 prot_P56781 [chloroplast] + 0.0025454 prot_P56782 [chloroplast] + 0.00239724 prot_P56790 [chloroplast] + 0.00163125 prot_P60129 [chloroplast] + 0.00139477 prot_P61839 [chloroplast] + 0.00161446 prot_P62095 [chloroplast] + 0.00152104 prot_P62100 [chloroplast] + 0.00138054 prot_P62109 [chloroplast] + 0.00172321 prot_P62113 [chloroplast] → O2, oxygen [chloroplast] + 4 H+, proton [thylakoidLumen] + 2 Plastoquinol-9 [chloroplast]. photosystem II (EC 1.10.3.9), encoded by ATZin9_CG10200 and ATZin9_CG10540 and ATZin9_CG10800 and ATZin9_CG11200 and AtCg00070 and AtCg00080 and AtCg00220 and AtCg00270 and AtCg00300 and AtCg00550 and AtCg00560 and AtCg00570 and AtCg00580 and AtCg00690 and AtCg00700 and ATZin9_1G15510 and ATZin9_1G42340 and ATZin9_1G59980 and ATZin9_1G70640 and ATZin9_2G15290 and ATZin9_2G30920 and ATZin9_3G30300 and ATZin9_3G46220 and ATZin9_4G14790.
- 2 H2O, water [chloroplast] + 4 H+, proton [chloroplast] + 4 Photon [chloroplast] + 2 Plastoquinone-9 [chloroplast] + 0.00585607 prot_G00178 [chloroplast] + 0.00847227 prot_G00239 [chloroplast] + 0.0043989 prot_G00309 [chloroplast] + 0.00851752 prot_G00338 [chloroplast] + 0.00354605 prot_G00453 [chloroplast] + 0.00411388 prot_G00557 [chloroplast] + 0.0105954 prot_G00719 [chloroplast] + 0.00334461 prot_G00950 [chloroplast] + 0.00747528 prot_G00967 [chloroplast] + 0.0170967 prot_G01575 [chloroplast] + 0.0230915 prot_G01582 [chloroplast] + 0.0118793 prot_G01639 [chloroplast] + 0.0033811 prot_G01680 [chloroplast] + 0.0144323 prot_P56761 [chloroplast] + 0.00342562 prot_P56779 [chloroplast] + 0.00150243 prot_P56781 [chloroplast] + 0.0025454 prot_P56782 [chloroplast] + 0.00239724 prot_P56790 [chloroplast] + 0.00163125 prot_P60129 [chloroplast] + 0.00139477 prot_P61839 [chloroplast] + 0.00161446 prot_P62095 [chloroplast] + 0.00152104 prot_P62100 [chloroplast] + 0.00138054 prot_P62109 [chloroplast] + 0.00172321 prot_P62113 [chloroplast] → O2, oxygen [chloroplast] + 4 H+, proton [thylakoidLumen] + 2 Plastoquinol-9 [chloroplast]. photosystem II (EC 1.10.3.9), encoded by ATZin9_CG10440 and ATZin9_CG10540 and ATZin9_CG10550 and ATZin9_CG11200 and AtCg00070 and AtCg00080 and AtCg00220 and AtCg00270 and AtCg00300 and AtCg00550 and AtCg00560 and AtCg00570 and AtCg00580 and AtCg00690 and AtCg00700 and ATZin9_1G15510 and ATZin9_1G42340 and ATZin9_1G59980 and ATZin9_1G70640 and ATZin9_2G15290 and ATZin9_2G30920 and ATZin9_3G30300 and ATZin9_3G46220 and ATZin9_4G14790.
- 2 H2O, water [chloroplast] + 4 H+, proton [chloroplast] + 4 Photon [chloroplast] + 2 Plastoquinone-9 [chloroplast] + 0.00585607 prot_G00178 [chloroplast] + 0.00847227 prot_G00239 [chloroplast] + 0.0043989 prot_G00309 [chloroplast] + 0.00851752 prot_G00338 [chloroplast] + 0.00354605 prot_G00453 [chloroplast] + 0.00411388 prot_G00557 [chloroplast] + 0.0105954 prot_G00719 [chloroplast] + 0.00334461 prot_G00950 [chloroplast] + 0.00747528 prot_G00967 [chloroplast] + 0.0230915 prot_G01582 [chloroplast] + 0.0118793 prot_G01629 [chloroplast] + 0.0033811 prot_G01668 [chloroplast] + 0.0170967 prot_G01684 [chloroplast] + 0.0144323 prot_P56761 [chloroplast] + 0.00342562 prot_P56779 [chloroplast] + 0.00150243 prot_P56781 [chloroplast] + 0.0025454 prot_P56782 [chloroplast] + 0.00239724 prot_P56790 [chloroplast] + 0.00163125 prot_P60129 [chloroplast] + 0.00139477 prot_P61839 [chloroplast] + 0.00161446 prot_P62095 [chloroplast] + 0.00152104 prot_P62100 [chloroplast] + 0.00138054 prot_P62109 [chloroplast] + 0.00172321 prot_P62113 [chloroplast] → O2, oxygen [chloroplast] + 4 H+, proton [thylakoidLumen] + 2 Plastoquinol-9 [chloroplast]. photosystem II (EC 1.10.3.9), encoded by ATZin9_CG10330 and ATZin9_CG10440 and ATZin9_CG10790 and ATZin9_CG11140 and AtCg00070 and AtCg00080 and AtCg00220 and AtCg00270 and AtCg00300 and AtCg00550 and AtCg00560 and AtCg00570 and AtCg00580 and AtCg00690 and AtCg00700 and ATZin9_1G15510 and ATZin9_1G42340 and ATZin9_1G59980 and ATZin9_1G70640 and ATZin9_2G15290 and ATZin9_2G30920 and ATZin9_3G30300 and ATZin9_3G46220 and ATZin9_4G14790.
- 2 H2O, water [chloroplast] + 4 H+, proton [chloroplast] + 4 Photon [chloroplast] + 2 Plastoquinone-9 [chloroplast] + 0.00585607 prot_G00178 [chloroplast] + 0.00847227 prot_G00239 [chloroplast] + 0.0043989 prot_G00309 [chloroplast] + 0.00851752 prot_G00338 [chloroplast] + 0.00354605 prot_G00453 [chloroplast] + 0.00411388 prot_G00557 [chloroplast] + 0.00334461 prot_G00950 [chloroplast] + 0.00721216 prot_G01160 [chloroplast] + 0.0106338 prot_G01351 [chloroplast] + 0.0170967 prot_G01575 [chloroplast] + 0.0033811 prot_G01624 [chloroplast] + 0.0118793 prot_G01639 [chloroplast] + 0.0254697 prot_G01688 [chloroplast] + 0.0144323 prot_P56761 [chloroplast] + 0.00342562 prot_P56779 [chloroplast] + 0.00150243 prot_P56781 [chloroplast] + 0.0025454 prot_P56782 [chloroplast] + 0.00239724 prot_P56790 [chloroplast] + 0.00163125 prot_P60129 [chloroplast] + 0.00139477 prot_P61839 [chloroplast] + 0.00161446 prot_P62095 [chloroplast] + 0.00152104 prot_P62100 [chloroplast] + 0.00138054 prot_P62109 [chloroplast] + 0.00172321 prot_P62113 [chloroplast] → O2, oxygen [chloroplast] + 4 H+, proton [thylakoidLumen] + 2 Plastoquinol-9 [chloroplast]. photosystem II (EC 1.10.3.9), encoded by ATZin9_CG10200 and ATZin9_CG10540 and ATZin9_CG10800 and ATZin9_CG11200 and AtCg00070 and AtCg00080 and AtCg00220 and AtCg00270 and AtCg00300 and AtCg00550 and AtCg00560 and AtCg00570 and AtCg00580 and AtCg00690 and AtCg00700 and ATZin9_1G15510 and ATZin9_1G42340 and ATZin9_1G59980 and ATZin9_1G70640 and ATZin9_2G15290 and ATZin9_2G30920 and ATZin9_3G30300 and ATZin9_4G28790 and ATZin9_5G64690.